Glycerolipid metabolism in Lacticaseibacillus rhamnosus
Subsystem of Lactobacillus rhamnosus strain 944_LRHA (Tjmoutinho/Lactobacillus), a genome-scale metabolic model of Lacticaseibacillus rhamnosus. It holds 3 reactions and 5 genes.
The model file names no subsystems; reactions are grouped by the subsystem or pathway that their identifiers have in BiGG, VMH, KEGG or MetaCyc, so a group may be only a fragment of its pathway.

reaction | equation | compartment | EC | gene rule | PMID
rxn00762_c: glycerol:NAD+ 2-oxidoreductase | NAD + Glycerol <-> NADH + H+ + Glycerone | cytosol | 1.1.1.6 | 47715__SBML_DOTuSBML_DOT__peg_._1351 or 47715__SBML_DOTuSBML_DOT__peg_._1351 | -
rxn00615_c: ATP:glycerol 3-phosphotransferase | ATP + Glycerol <-> ADP + H+ + Glycerol-3-phosphate | cytosol | 2.7.1.30 | 47715__SBML_DOTuSBML_DOT__peg_._2270 or 47715__SBML_DOTuSBML_DOT__peg_._998 | -
rxn00763_c: Glycerol:NAD+ oxidoreductase | NAD + Glycerol <-> NADH + H+ + D-Glyceraldehyde | cytosol | 1.1.1.-, 1.1.1.1, 1.1.1.21 | 47715__SBML_DOTuSBML_DOT__peg_._786 or 47715__SBML_DOTuSBML_DOT__peg_._961 | -